One subsystem of AGORA2 Escherichia coli P0304816 15, a genome-scale metabolic model of Escherichia coli P0304816 15, version 2.01: 20 reactions and 11 genes.

1. adenosylcobinamide-phosphate synthase, EC 6.3.1.10
   adenosyl-cobyric acid + 1-Aminopropan-2-ol + ATP -> Adenosyl cobinamide + ADP + H+ + phosphate  (cytosol)
   Genes: 1116191.3.1189.peg

2. Adenosyl cobinamide kinase, EC 2.7.1.156
   Adenosyl cobinamide + ATP -> Adenosyl cobinamide phosphate + ADP + H+  (cytosol)
   Genes: ECP030481615_RS10820

3. Adenosyl cobinamide phosphate guanyltransferase, EC 2.7.1.156
   Adenosyl cobinamide phosphate + GTP + H+ -> Adenosine-GDP-cobinamide + Diphosphate  (cytosol)
   Genes: 1116191.3.2135_35.peg

4. Adenosylcobalamin 5-phosphate synthase, EC 3.1.3.73
   Adenosine-GDP-cobinamide + N1-(alpha-D-ribosyl)-5,6-dimethylbenzimidazole -> Adenosylcobalamin + GMP + H+  (cytosol)
   Genes: 1116191.3.2134_37.peg

5. cob(I)alamin adenosyltransferase, EC 2.5.1.17
   ATP + Cob(I)alamin + H+ <-> Adenosylcobalamin + triphosphate(5-)  (cytosol)

6. Cobinamide adenyltransferase, EC 2.5.1.17
   ATP + Cobinamide + H+ <-> Adenosyl cobinamide + triphosphate(5-)  (cytosol)
   Genes: ECP030481615_RS07145

7. Adenosyl cobinamide kinase (GTP), EC 2.7.1.156
   Adenosyl cobinamide + GTP -> Adenosyl cobinamide phosphate + GDP + H+  (cytosol)
   Genes: ECP030481615_RS10820

8. adenosylcobinamide-phosphate synthase, EC 6.3.1.10
   adenosyl-cobyric acid + D-1-Aminopropan-2-ol O-phosphate + ATP -> Adenosyl cobinamide phosphate + ADP + H+ + phosphate  (cytosol)
   Genes: 1116191.3.1189.peg

9. precorrin-4 C11-methyltransferase, EC 2.1.1.133
   S-Adenosyl-L-methionine + cobalt-precorrin 4 -> S-Adenosyl-L-homocysteine + cobalt-precorrin 5 + H+  (cytosol)

10. S adenosyl L methionine precorrin 1 C methyltransferase
   S-Adenosyl-L-methionine + Precorrin 1 <-> S-Adenosyl-L-homocysteine + dihydrosirohydrochlorin  (cytosol)
   Genes: ECP030481615_RS18335

11. S adenosyl L methionine uroporphyrinogen III C methyltransferase
   S-Adenosyl-L-methionine + Uroporphyrinogen III <-> S-Adenosyl-L-homocysteine + H+ + Precorrin 1  (cytosol)
   Genes: ECP030481615_RS18335

12. sirohydrochlorin dehydrogenase (NAD), EC 1.3.1.76, 2.1.1.107
   dihydrosirohydrochlorin + NAD+ -> H+ + NADH + sirohydrochlorin  (cytosol)
   Genes: 1116191.3.3610_1_2.peg or 1116191.3.3610_1_2.peg

13. sirohydrochlorin ferrochelatase, EC 2.1.1.107, 1.3.1.76, 4.99.1.4
   Fe2+ + sirohydrochlorin -> 3 H+ + Siroheme  (cytosol)
   Genes: ECP030481615_RS18335

14. precorrin-5 C1-methyltransferase, EC 2.1.1.-
   S-Adenosyl-L-methionine + cobalt-precorrin 5 + H2O -> Acetaldehyde + S-Adenosyl-L-homocysteine + cobalt-precorrin 6 + H+  (cytosol)

15. Oxygen Independent coproporphyrinogen-III oxidase, EC 1.3.99.22
   2 S-Adenosyl-L-methionine + Coproporphyrinogen III -> 2 CO2 + 2 5-Deoxyadenosine + 2 L-methionine + Protoporphyrinogen IX  (cytosol)
   Genes: ECP030481615_RS21005

16. protoporphyrinogen oxidase (anaerobic), EC 1.3.3.4
   3 Fumarate + Protoporphyrinogen IX -> Protoporphyrin + 3 Succinate  (cytosol)
   Genes: ECP030481615_RS20930

17. cob(II)yrinic acid a,c-diamide reductase, EC 1.16.8.1
   2 Cob(II)yrinate a,c diamide + NADH -> 2 Cob(I)yrinate a,c diamide + H+ + NAD+  (cytosol)

18. cob(I)yrinic acid a,c-diamide adenosyltransferase, EC 2.5.1.17
   ATP + Cob(I)yrinate a,c diamide + H+ -> Adenosyl cobyrinate diamide + triphosphate(5-)  (cytosol)
   Genes: 1116191.3.1413_29.peg

19. L threonine kinase, EC 2.7.1.177
   ATP + L-threonine -> ADP + H+ + L-Threonine O-3-phosphate  (cytosol)

20. alpha-ribazole 5-phosphate phosphatase, EC 3.1.3.-
   N1-(5-Phospho-alpha-D-ribosyl)-5,6-dimethylbenzimidazole + H2O -> phosphate + N1-(alpha-D-ribosyl)-5,6-dimethylbenzimidazole  (cytosol)
   Genes: ECP030481615_RS03270

Subsystem: Vitamin B12 metabolism